One subsystem of AGORA2 Enterococcus faecalis F1, a genome-scale metabolic model of Enterococcus faecalis F1, version 2.01: 3 reactions and 2 genes.

reaction | equation | compartment | EC | gene rule | PMID
acetolactate decarboxylase | (S)-2-Acetolactate + H+ -> (R)-Acetoin + CO2 | cytosol | 4.1.1.5 | WO1_RS10060 | -
acetoin dehydrogenase complex | (R)-Acetoin + CoA + NAD+ <-> Acetaldehyde + Acetyl-CoA + H+ + NADH | cytosol | 2.3.1.190 | - | -
Butyrate kinase, reversible | ATP + Butyrate <-> ADP + Butanoyl phosphate | cytosol | 2.7.2.7 | WO1_RS11965 | -

Subsystem: Butanoate metabolism